Glucan Metabolism in an organism or community that the file does not name
Subsystem of B2M06 (sirno/niche_expansion_data), a genome-scale metabolic model of an organism or community that the file does not name. It holds 5 reactions and 4 genes.
The model file names no subsystems; reactions are grouped by the subsystem or pathway that their identifiers have in BiGG, VMH, KEGG or MetaCyc, so a group may be only a fragment of its pathway.

reaction | equation | compartment | EC | gene rule | PMID
GLS: Glucan hydrolysis by beta-1,4- and beta-1,3 glucosidase | 3 H2O + Beta-1,3/1,4-glucan (Barley, n=4, Glc beta1->3,4 Glc) → 4 D-Glucose | cytosol | - | SEED_fig_6666666_289159_peg_1167 or SEED_fig_6666666_289159_peg_776 or SEED_fig_6666666_289159_peg_928 | -
GLS2: Glucan hydrolysis by beta-1,4- and beta-1,3 glucosidase | 5 H2O + Beta-1,3/1,4-glucan (Barley, n=6, Glc beta1->3,4 Glc) → 6 D-Glucose | cytosol | - | SEED_fig_6666666_289159_peg_1167 or SEED_fig_6666666_289159_peg_776 or SEED_fig_6666666_289159_peg_928 | -
GLS2e: Glucan hydrolysis by beta-1,4- and beta-1,3 glucosidase | 249 H2O + Beta-1,3/1,4-glucan (Barley, n=1500, Glc beta1->3,4 Glc) → 250 Beta-1,3/1,4-glucan (Barley, n=6, Glc beta1->3,4 Glc) | extracellular space | - | SEED_fig_6666666_289159_peg_1931 | -
GLS3e: Glucan hydrolysis by beta-1,4- and beta-1,3 glucosidase | 309 H2O + Beta-1,3/1,4-glucan (Barley, n=1500, Glc beta1->3,4 Glc) → 180 Beta-1,3/1,4-glucan (Barley, n=4, Glc beta1->3,4 Glc) + 130 Beta-1,3/1,4-glucan (Barley, n=6, Glc beta1->3,4 Glc) | extracellular space | - | SEED_fig_6666666_289159_peg_1931 | -
GLSe: Glucan hydrolysis by beta-1,4- and beta-1,3 glucosidase | 374 H2O + Beta-1,3/1,4-glucan (Barley, n=1500, Glc beta1->3,4 Glc) → 375 Beta-1,3/1,4-glucan (Barley, n=4, Glc beta1->3,4 Glc) | extracellular space | - | SEED_fig_6666666_289159_peg_1931 | -

Genes: SEED_fig_6666666_289159_peg_1167, SEED_fig_6666666_289159_peg_776, SEED_fig_6666666_289159_peg_928, SEED_fig_6666666_289159_peg_1931